One subsystem of AGORA2 Cutibacterium acnes HL087PA2, a genome-scale metabolic model of Cutibacterium acnes HL087PA2, version 2.01: 8 reactions and 6 genes.

1. 8-amino-7-oxononanoate synthase, EC 2.3.1.47
   L-alanine + H+ + Pimeloyl-CoA <-> 8-Amino-7-oxononanoate + CO2 + CoA  (cytosol)

2. adenosylmethionine-8-amino-7-oxononanoate transaminase, EC 2.6.1.62
   8-Amino-7-oxononanoate + S-Adenosyl-L-methionine <-> S-Adenosyl-4-methylthio-2-oxobutanoate + 7,8-Diaminononanoate  (cytosol)
   Genes: 765082.3.1204.peg

3. dethiobiotin synthase, EC 6.3.3.3
   ATP + CO2 + 7,8-Diaminononanoate -> ADP + Dethiobiotin + 3 H+ + phosphate  (cytosol)
   Genes: 765082.3.1205.peg

4. Biotin synthase, EC 2.8.1.6
   S-Adenosyl-L-methionine + Dethiobiotin + Sulfur -> Biotin + 5-Deoxyadenosine + H+ + L-methionine  (cytosol)
   Genes: 765082.3.701.peg

5. Biotin-[Acetyl Coenzyme A-Carboxylase] Ligase, EC 6.2.1.11, 6.3.4.10, 6.3.4.11, 6.3.4.15, 6.3.4.9
   ATP + Biotin + H+ -> Biotinyl-5-AMP + Diphosphate  (cytosol)
   Genes: WP_002541608.1

6. biotin-[acetyl-CoA-carboxylase] ligase, irreversible, EC 6.2.1.11, 6.3.4.9, 6.3.4.10, 6.3.4.11, 6.3.4.15
   Biotinyl-5-AMP + Diphosphate -> ATP + Biotin + H+  (cytosol)
   Genes: WP_002541608.1

7. Holocarboxylase Synthestase (Biotin Protein Ligase)
   Apocarboxylase (Lys residue) + Biotinyl-5-AMP -> AMP + Holocarboxylase (biotin covalent bound to Lys residue of apoC) + H+  (cytosol)
   Genes: WP_002541608.1

8. biotin-carboxyl-carrier-protein:carbon-dioxide ligase (ADP-forming)
   Holocarboxylase (biotin covalent bound to Lys residue of apoC) + ATP + Bicarbonate -> ADP + Carboxybiotin-carboxyl-carrier protein + H+ + phosphate  (cytosol)
   Genes: (unknown gene and HMPREF9580_RS11125 and unknown gene and HMPREF9580_RS11125) or WP_002516545.1

Subsystem: Biotin metabolism